De Novo Triacylglycerol Biosynthesis TG(14:1(9Z)/20:3(8Z,11Z,14Z)/18:4(6Z,9Z,12Z,15Z)) (PW141664)

Organism: Mus musculus
Category: Metabolic
Propagated by homology from PW033482

Description
A triglyceride (TG, triacylglycerol, TAG, or triacylglyceride) is an ester derived from glycerol and three fatty acids. Triglycerides are the main constituents of body fat in humans and other animals, as well as vegetable fat. They are also present in the blood to enable the bidirectional transference of adipose fat and blood glucose from the liver, and are a major component of human skin oils. (Wikipedia) De novo biosynthesis of triglycerides is also known as the phosphatidic acid pathway, and it is mainly associated with the liver and adipose tissue. All membrane-localized enzymes are coloured dark green in the image. First, dihydroxyacetone phosphate (or glycerone phosphate) from glycolysis is used by the cytosolic enzyme glycerol-3-phosphate dehydrogenase [NAD(+)] to synthesize sn-glycerol 3-phosphate. Second, the mitochondrial outer membrane enzyme glycerol-3-phosphate acyltransferase esterifies an acyl-group to the sn-1 position of sn-glycerol 3-phosphate to form 1-acyl-sn-glycerol 3-phosphate (lysophosphatidic acid or LPA). The next three steps are localized to the endoplasmic reticulum membrane. The enzyme 1-acyl-sn-glycerol-3-phosphate acyltransferase converts LPA into phosphatidic acid (1,2-diacyl-sn-glycerol 3-phosphate) by esterifying an acyl-group to the sn-2 position of the glycerol backbone. Next, magnesium-dependent phosphatidate phosphatase catalyzes the conversion of phosphatidic acid into diacylglycerol. Last, the enzyme diacylglycerol O-acyltransferase synthesizes triacylglycerol from diacylglycerol and a fatty acyl-CoA.

Reactions among these elements
1. Dihydroxyacetone phosphate + NADH => Glycerol 3-phosphate + NAD; catalyst: Glycerol-3-phosphate dehydrogenase [NAD(+)], cytoplasmic (Gpd1)
2. Myristoleoyl-CoA + Glycerol 3-phosphate => Coenzyme A + LysoPA(14:1(9Z)/0:0); catalyst: Glycerol-3-phosphate acyltransferase (Gpam)
3. LysoPA(14:1(9Z)/0:0) + Dihomo-γ-Linolenoyl-CoA => Coenzyme A + PA(14:1(9Z)/20:3(8Z,11Z,14Z)); catalyst: 1-Acyl-sn-glycerol-3-phosphate acyltransferase (Agpat2)
4. PA(14:1(9Z)/20:3(8Z,11Z,14Z)) + Water => DG(14:1(9Z)/20:3(8Z,11Z,14Z)/0:0) + Phosphate; catalyst: Phosphatidate phosphatase (Lpin1)
5. DG(14:1(9Z)/20:3(8Z,11Z,14Z)/0:0) + Stearidonoyl-CoA => TG(14:1(9Z)/20:3(8Z,11Z,14Z)/18:4(6Z,9Z,12Z,15Z)) + Coenzyme A; catalyst: Diacylglycerol O-acyltransferase

Proteins
Glycerol-3-phosphate dehydrogenase [NAD(+)], cytoplasmic (Gpd1, P13707); Glycerol-3-phosphate dehydrogenase [NAD(+)], cytoplasmic (Gpd1, Q5DTS5); Glycerol-3-phosphate acyltransferase; 1-acyl-sn-glycerol-3-phosphate acyltransferase

Genes in the diagram
Gpam, Agpat1, Lpin1, Dgat1

Metabolites
Coenzyme A; DG(14:1(9Z)/20:3(8Z,11Z,14Z)/0:0); Dihomo-γ-Linolenoyl-CoA; Dihydroxyacetone phosphate; Glycerol 3-phosphate; Hydrogen Ion; LysoPA(14:1(9Z)/0:0); Myristoleoyl-CoA; NAD; NADH; PA(14:1(9Z)/20:3(8Z,11Z,14Z)); Phosphate; Stearidonoyl-CoA; TG(14:1(9Z)/20:3(8Z,11Z,14Z)/18:4(6Z,9Z,12Z,15Z)); Water